Transport reactions in Homo sapiens (part 15 of 23)
Subsystem of Generic genome-scale metabolic model of Homo sapiens (QuantitativeBiology/ai-hackathon-humangem), a genome-scale metabolic model of Homo sapiens. It holds 4018 reactions and 538 genes.

reaction | equation | compartment | EC | gene rule | PMID
MAR08595: transport of limonene (cytosol to extracellular) | limonene [cytosol] <=> limonene [extracellular] | several | - | - | -
MAR08597: transport of (-)-trans-carveol (cytosol to extracellular) | (-)-trans-carveol [cytosol] <=> (-)-trans-carveol [extracellular] | several | - | - | -
MAR08599: transport of perillyl alcohol (cytosol to extracellular) | perillyl alcohol [cytosol] <=> perillyl alcohol [extracellular] | several | - | - | -
MAR08600: transport of (+)-alpha-pinene (cytosol to extracellular) | (+)-alpha-pinene [cytosol] <=> (+)-alpha-pinene [extracellular] | several | - | - | -
MAR08602: transport of alpha-pinene-oxide (cytosol to extracellular) | alpha-pinene-oxide [cytosol] <=> alpha-pinene-oxide [extracellular] | several | - | - | -
MAR08612: transport of aquacob(III)alamin (cytosol to extracellular) | aquacob(III)alamin [extracellular] => aquacob(III)alamin [cytosol] | several | - | - | -
MAR08614: transport of cob(II)alamin (cytosol to mitochondria) | cob(II)alamin [cytosol] => cob(II)alamin [mitochondria] | several | - | MMAA | -
MAR08627: transport of N-acetyl-L-aspartate (cytosol to mitochondria) | N-acetyl-L-aspartate [mitochondria] => N-acetyl-L-aspartate [cytosol] | several | - | - | -
MAR10390: Transport of N-Acetyl-L-Aspartate | 3 Na+ [cytosol] + N-acetyl-L-aspartate [cytosol] <=> 3 Na+ [extracellular] + N-acetyl-L-aspartate [extracellular] | several | - | - | 15836629
MAR08636: transport of cytosine (cytosol to extracellular) | cytosine [cytosol] <=> cytosine [extracellular] | several | - | SLC29A2 | -
MAR08638: transport of se-adenosylselenomethionine (cytosol to nucleus) | se-adenosylselenomethionine [cytosol] <=> se-adenosylselenomethionine [nucleus] | several | - | - | -
MAR08642: transport of se-adenosyl-L-selenohomocysteine (cytosol to nucleus) | se-adenosyl-L-selenohomocysteine [cytosol] <=> se-adenosyl-L-selenohomocysteine [nucleus] | several | - | - | -
MAR08651: transport of carbamoyl-phosphate (cytosol to endoplasmic reticulum) | carbamoyl-phosphate [cytosol] + Pi [cytosol] + PPi [cytosol] <=> carbamoyl-phosphate [endoplasmic reticulum] + Pi [endoplasmic reticulum] + PPi [endoplasmic reticulum] | several | - | - | -
MAR08655: transport of calcitroic acid (cytosol to mitochondria) | calcitroic acid [mitochondria] => calcitroic acid [cytosol] | several | - | - | -
MAR08656: transport of calcitroic acid (cytosol to extracellular) | calcitroic acid [cytosol] => calcitroic acid [extracellular] | several | - | - | -
MAR08673: transport of CO2 (cytosol to Golgi apparatus) | CO2 [cytosol] <=> CO2 [Golgi apparatus] | several | - | - | -
MAR08678: transport of cortisol (cytosol to extracellular) | cortisol [cytosol] <=> cortisol [extracellular] | several | - | - | -
MAR08679: transport of corticosterone (cytosol to extracellular) | corticosterone [cytosol] <=> corticosterone [extracellular] | several | - | - | -
MAR08680: transport of corticosterone (cytosol to mitochondria) | corticosterone [cytosol] <=> corticosterone [mitochondria] | several | - | - | -
MAR08681: transport of corticosterone (cytosol to endoplasmic reticulum) | corticosterone [cytosol] <=> corticosterone [endoplasmic reticulum] | several | - | - | -
MAR08686: transport of 3-mercaptolactate-cysteine-disulfide (cytosol to extracellular) | 3-mercaptolactate-cysteine-disulfide [cytosol] => 3-mercaptolactate-cysteine-disulfide [extracellular] | several | - | - | -
MAR08696: transport of beta-carotene (cytosol to extracellular) | beta-carotene [cytosol] <=> beta-carotene [extracellular] | several | - | - | -
MAR08715: transport of retinoyl-glucuronide (cytosol to endoplasmic reticulum) | retinoyl-glucuronide [endoplasmic reticulum] => retinoyl-glucuronide [cytosol] | several | - | - | -
MAR08714: transport of retinoyl-glucuronide (cytosol to extracellular) | retinoyl-glucuronide [cytosol] => retinoyl-glucuronide [extracellular] | several | - | - | -
MAR08716: transport of 13-cis-retinoate (cytosol to endoplasmic reticulum) | 13-cis-retinoate [cytosol] => 13-cis-retinoate [endoplasmic reticulum] | several | - | - | -
MAR08719: transport of 13-cis-retinoyl-glucuronide (cytosol to endoplasmic reticulum) | 13-cis-retinoyl-glucuronide [endoplasmic reticulum] => 13-cis-retinoyl-glucuronide [cytosol] | several | - | - | -
MAR08718: transport of 13-cis-retinoyl-glucuronide (cytosol to extracellular) | 13-cis-retinoyl-glucuronide [cytosol] => 13-cis-retinoyl-glucuronide [extracellular] | several | - | - | -
MAR08723: transport of dopamine-3-O-sulfate (cytosol to extracellular) | dopamine-3-O-sulfate [cytosol] => dopamine-3-O-sulfate [extracellular] | several | - | - | -
MAR08731: transport of sarcosine (cytosol to mitochondria) | sarcosine [cytosol] <=> sarcosine [mitochondria] | several | - | - | -
MAR08732: transport of selenate (cytosol to extracellular) | 3 Na+ [extracellular] + selenate [extracellular] => 3 Na+ [cytosol] + selenate [cytosol] | several | - | SLC13A1 | -
MAR08753: transport of methanol (cytosol to lysosome) | methanol [cytosol] <=> methanol [lysosome] | several | - | - | -
MAR08756: transport of ethanol (cytosol to peroxisome) | ethanol [cytosol] <=> ethanol [peroxisome] | several | - | - | -
MAR08760: transport of D-tagatose (cytosol to extracellular) | D-tagatose [extracellular] => D-tagatose [cytosol] | several | - | - | 33715524
MAR08765: transport of galactose (cytosol to lysosome) | galactose [lysosome] => galactose [cytosol] | several | - | - | -
MAR04858: transport of galactose (cytosol to extracellular) | galactose [cytosol] <=> galactose [extracellular] | several | - | SLC2A3 or SLC2A1 or SLC2A2 or SLC2A10 | 11780753, 11882499, 12750891, 16669350, 1701966, 3399500
MAR08876: transport of galactose (cytosol to extracellular) | galactose [extracellular] + Na+ [extracellular] => galactose [cytosol] + Na+ [cytosol] | several | - | - | -
MAR11410: D-Galactose Transport via Proton Symport | galactose [extracellular] + 2 H+ [extracellular] <=> galactose [cytosol] + 2 H+ [cytosol] | several | 2.4.1.92 | - | 11024018, 11034615, 12748858, 2490366, 8063771
MAR08877: transport of galactose (cytosol to extracellular) | galactose [extracellular] + 2 Na+ [extracellular] => galactose [cytosol] + 2 Na+ [cytosol] | several | - | SLC5A1 | -
MAR08771: transport of GSH (cytosol to mitochondria) | GSH [cytosol] => GSH [mitochondria] | several | - | SLC25A39 or SLC25A40 | 25637873, 34707288, 35513392
MAR08776: transport of hydroxypyruvate (cytosol to mitochondria) | hydroxypyruvate [cytosol] <=> hydroxypyruvate [mitochondria] | several | - | - | -
MAR08785: transport of imidazole-4-acetaldehyde (cytosol to mitochondria) | imidazole-4-acetaldehyde [cytosol] <=> imidazole-4-acetaldehyde [mitochondria] | several | - | - | -
MAR08789: transport of nicotinamide D-ribonucleotide (cytosol to nucleus) | nicotinamide D-ribonucleotide [cytosol] <=> nicotinamide D-ribonucleotide [nucleus] | several | - | - | -
MAR08793: transport of PAP (cytosol to Golgi apparatus) | PAP [Golgi apparatus] => PAP [cytosol] | several | - | - | -
MAR08797: transport of phenylacetylglutamine (cytosol to extracellular) | phenylacetylglutamine [cytosol] <=> phenylacetylglutamine [extracellular] | several | - | - | -
MAR08828: transport of PI pool (cytosol to nucleus) | PI pool [cytosol] <=> PI pool [nucleus] | several | - | - | 29937227, 32530796
MAR08834: transport of Pi (cytosol to Golgi apparatus) | Pi [Golgi apparatus] => Pi [cytosol] | several | - | - | -
MAR08837: transport of phosphatidylinositol-4,5-bisphosphate (cytosol to nucleus) | phosphatidylinositol-4,5-bisphosphate [cytosol] <=> phosphatidylinositol-4,5-bisphosphate [nucleus] | several | - | - | 29937227, 32530796
MAR08838: transport of 1-phosphatidyl-1D-myo-inositol-4-phosphate (cytosol to nucleus) | 1-phosphatidyl-1D-myo-inositol-4-phosphate [cytosol] <=> 1-phosphatidyl-1D-myo-inositol-4-phosphate [nucleus] | several | - | - | 29937227, 32530796
MAR08839: transport of 1D-myo-inositol-1,3,4,5,6-pentakisphosphate (cytosol to nucleus) | 1D-myo-inositol-1,3,4,5,6-pentakisphosphate [cytosol] <=> 1D-myo-inositol-1,3,4,5,6-pentakisphosphate [nucleus] | several | - | - | -
MAR08840: transport of 1D-myo-inositol-1,3,4,6-tetrakisphosphate (cytosol to nucleus) | 1D-myo-inositol-1,3,4,6-tetrakisphosphate [cytosol] <=> 1D-myo-inositol-1,3,4,6-tetrakisphosphate [nucleus] | several | - | - | -
MAR08841: transport of 1D-myo-inositol-1,4-bisphosphate (cytosol to nucleus) | 1D-myo-inositol-1,4-bisphosphate [cytosol] <=> 1D-myo-inositol-1,4-bisphosphate [nucleus] | several | - | - | -
MAR08843: transport of myo-inositol-hexakisphosphate (cytosol to nucleus) | myo-inositol-hexakisphosphate [cytosol] <=> myo-inositol-hexakisphosphate [nucleus] | several | - | - | -
MAR08844: transport of 1D-myo-inositol-bisdiphosphate... (cytosol to nucleus) | 1D-myo-inositol-bisdiphosphate-tetrakisphosphate [cytosol] <=> 1D-myo-inositol-bisdiphosphate-tetrakisphosphate [nucleus] | several | - | - | -
MAR08845: transport of triphosphate (cytosol to nucleus) | triphosphate [cytosol] <=> triphosphate [nucleus] | several | - | - | -
MAR08846: transport of dehydroascorbic acid (cytosol to extracellular) | dehydroascorbic acid [cytosol] <=> dehydroascorbic acid [extracellular] | several | - | SLC2A3 or SLC2A1 or SLC2A4 | -
MAR08848: transport of thiocyanate (cytosol to mitochondria) | thiocyanate [mitochondria] => thiocyanate [cytosol] | several | - | - | -
MAR06514: transport of thiocyanate (cytosol to extracellular) | thiocyanate [cytosol] <=> thiocyanate [extracellular] | several | - | - | -
MAR08849: transport of 3,5,3-triiodothyronine-4-sulfate (cytosol to extracellular) | 3,5,3-triiodothyronine-4-sulfate [cytosol] => 3,5,3-triiodothyronine-4-sulfate [extracellular] | several | - | - | -
MAR08850: transport of testosterone glucuronide (cytosol to extracellular) | ATP [cytosol] + H2O [cytosol] + testosterone glucuronide [cytosol] => ADP [cytosol] + H+ [cytosol] + Pi [cytosol] + testosterone glucuronide [extracellular] | several | - | ABCC1 | -
MAR08851: transport of testosterone glucuronide (cytosol to endoplasmic reticulum) | testosterone glucuronide [cytosol] <=> testosterone glucuronide [endoplasmic reticulum] | several | - | - | -
MAR08852: transport of testosterone (cytosol to extracellular) | testosterone [cytosol] <=> testosterone [extracellular] | several | - | - | -
MAR08853: transport of thiosulfate (cytosol to extracellular) | 3 Na+ [extracellular] + thiosulfate [extracellular] => 3 Na+ [cytosol] + thiosulfate [cytosol] | several | - | SLC13A1 | -
MAR08854: transport of thromboxane A2 (cytosol to extracellular) | thromboxane A2 [cytosol] <=> thromboxane A2 [extracellular] | several | - | - | -
MAR08855: transport of thromboxane A2 (cytosol to endoplasmic reticulum) | thromboxane A2 [cytosol] <=> thromboxane A2 [endoplasmic reticulum] | several | - | - | -
MAR08856: transport of UDP-galactose (cytosol to Golgi apparatus) | UDP-galactose [cytosol] => UDP-galactose [Golgi apparatus] | several | - | - | -
MAR08858: transport of UDP (cytosol to lysosome) | UDP [cytosol] <=> UDP [lysosome] | several | - | - | -
MAR08860: transport of urate (cytosol to peroxisome) | urate [peroxisome] => urate [cytosol] | several | - | PXMP2 | 19352492
MAR08863: transport of 12-hydroxydodecanoic acid (cytosol to extracellular) | 12-hydroxydodecanoic acid [cytosol] <=> 12-hydroxydodecanoic acid [extracellular] | several | - | - | -
MAR08864: transport of 14-hydroxytetradecanoic acid (cytosol to extracellular) | 14-hydroxytetradecanoic acid [cytosol] <=> 14-hydroxytetradecanoic acid [extracellular] | several | - | - | -
MAR08865: transport of 16-hydroxyhexadecanoic acid (cytosol to extracellular) | 16-hydroxyhexadecanoic acid [cytosol] <=> 16-hydroxyhexadecanoic acid [extracellular] | several | - | - | -
MAR08866: transport of 19-hydroxytestosterone (cytosol to extracellular) | 19-hydroxytestosterone [cytosol] <=> 19-hydroxytestosterone [extracellular] | several | - | - | -
MAR08869: transport of aflatoxin B1-exo-8,9-epoxide (cytosol to extracellular) | aflatoxin B1-exo-8,9-epoxide [cytosol] <=> aflatoxin B1-exo-8,9-epoxide [extracellular] | several | - | - | -
MAR08870: transport of estradiol-17beta (cytosol to extracellular) | estradiol-17beta [cytosol] <=> estradiol-17beta [extracellular] | several | - | - | -
MAR08873: transport of IV3NeuAc,III3Fuc-nLc4Cer (cytosol to extracellular) | IV3NeuAc,III3Fuc-nLc4Cer [cytosol] <=> IV3NeuAc,III3Fuc-nLc4Cer [extracellular] | several | - | - | -
MAR08874: transport of IV3NeuAc,III3Fuc-nLc4Cer (cytosol to Golgi apparatus) | IV3NeuAc,III3Fuc-nLc4Cer [cytosol] <=> IV3NeuAc,III3Fuc-nLc4Cer [Golgi apparatus] | several | - | - | -
MAR08875: transport of 6-deoxy-L-galactose (cytosol to lysosome) | 6-deoxy-L-galactose [lysosome] => 6-deoxy-L-galactose [cytosol] | several | - | - | -
MAR08878: transport of globoside (cytosol to extracellular) | globoside [cytosol] <=> globoside [extracellular] | several | - | - | -
MAR08880: transport of GD1beta (cytosol to Golgi apparatus) | GD1beta [cytosol] <=> GD1beta [Golgi apparatus] | several | - | - | -
MAR08881: transport of GD1beta (cytosol to extracellular) | GD1beta [cytosol] <=> GD1beta [extracellular] | several | - | - | -
MAR08882: transport of GD1c (cytosol to Golgi apparatus) | GD1c [cytosol] <=> GD1c [Golgi apparatus] | several | - | - | -
MAR08883: transport of GD1c (cytosol to extracellular) | GD1c [cytosol] <=> GD1c [extracellular] | several | - | - | -
MAR08885: transport of glucose (cytosol to lysosome) | glucose [lysosome] => glucose [cytosol] | several | - | - | -
MAR01378: Transport of D-Glucose via Proton Symport | glucose [extracellular] + 2 H+ [extracellular] <=> glucose [cytosol] + 2 H+ [cytosol] | several | 3.2.1.50 | SLC5A1 | 11024018, 11034615, 12748858, 2490366, 8063771
MAR05027: transport of glucose (cytosol to endoplasmic reticulum) | glucose [cytosol] <=> glucose [endoplasmic reticulum] | several | - | SLC2A1 | 11780753, 11780754, 11882499, 16314530, 16669350, 9770484
MAR01377: Glucose Transport via Membrane Vesicle | glucose [endoplasmic reticulum] => glucose [extracellular] | several | 3.2.1.31 | - | 11882499
MAR05029: transport of glucose (cytosol to extracellular) | glucose [cytosol] <=> glucose [extracellular] | several | - | SLC2A3 or SLC2A9 or SLC2A1 or SLC2A11 or SLC2A8 or SLC2A5 or SLC2A12 or SLC2A6 or SLC2A2 or SLC2A14 or SLC2A4 or SLC2A7 or SLC2A10 | 11780753, 11780754, 11882499, 16314530, 16669350, 9770484
MAR05450: transport of glucose (cytosol to extracellular) | glucose [extracellular] + Na+ [extracellular] => glucose [cytosol] + Na+ [cytosol] | several | - | SLC5A9 or SLC5A2 or SLC5A10 or SLC5A11 | 12748858
MAR07675: transport of glucose (cytosol to Golgi apparatus) | glucose [cytosol] <=> glucose [Golgi apparatus] | several | - | SLC2A1 | -
MAR08884: transport of glucose (cytosol to extracellular) | glucose [extracellular] + 2 Na+ [extracellular] => glucose [cytosol] + 2 Na+ [cytosol] | several | - | SLC5A1 | -
MAR08889: transport of betaine (cytosol to extracellular) | betaine [extracellular] + 2 Na+ [extracellular] => betaine [cytosol] + 2 Na+ [cytosol] | several | - | SLC6A12 | -
MAR08892: H+/K+-exchanging ATPase | ATP [cytosol] + H2O [cytosol] + K+ [extracellular] => ADP [cytosol] + H+ [extracellular] + K+ [cytosol] + Pi [cytosol] | several | 7.2.2.19 | (ATP4A and ATP4B) or (ATP12A and ATP4B) | 11341842, 2160952
MAR08893: transport of glycerate (cytosol to extracellular) | glycerate [cytosol] => glycerate [extracellular] | several | - | - | -
MAR08895: transport of GP1calpha (cytosol to Golgi apparatus) | GP1calpha [cytosol] <=> GP1calpha [Golgi apparatus] | several | - | - | -
MAR08896: transport of GP1calpha (cytosol to extracellular) | GP1calpha [cytosol] <=> GP1calpha [extracellular] | several | - | - | -
MAR08897: transport of GP1c (cytosol to Golgi apparatus) | GP1c [cytosol] <=> GP1c [Golgi apparatus] | several | - | - | -
MAR08898: transport of GP1c (cytosol to extracellular) | GP1c [cytosol] <=> GP1c [extracellular] | several | - | - | -
MAR08899: transport of GQ1balpha (cytosol to extracellular) | GQ1balpha [cytosol] <=> GQ1balpha [extracellular] | several | - | - | -
MAR08900: transport of GQ1balpha (cytosol to Golgi apparatus) | GQ1balpha [cytosol] <=> GQ1balpha [Golgi apparatus] | several | - | - | -
MAR08901: transport of GQ1b (cytosol to extracellular) | GQ1b [cytosol] <=> GQ1b [extracellular] | several | - | - | -
MAR08902: transport of GQ1b (cytosol to Golgi apparatus) | GQ1b [cytosol] <=> GQ1b [Golgi apparatus] | several | - | - | -
MAR08903: transport of GT1a (cytosol to extracellular) | GT1a [cytosol] <=> GT1a [extracellular] | several | - | - | -
MAR08904: transport of GT1a (cytosol to Golgi apparatus) | GT1a [cytosol] <=> GT1a [Golgi apparatus] | several | - | - | -
MAR08905: transport of 4-hydroxy-17beta-estradiol (cytosol to extracellular) | 4-hydroxy-17beta-estradiol [cytosol] <=> 4-hydroxy-17beta-estradiol [extracellular] | several | - | - | -
MAR08906: transport of 4-hydroxy-17beta-estradiol (cytosol to endoplasmic reticulum) | 4-hydroxy-17beta-estradiol [cytosol] <=> 4-hydroxy-17beta-estradiol [endoplasmic reticulum] | several | - | - | -
MAR08907: transport of 4-hydroxyphenylacetate (cytosol to extracellular) | 4-hydroxyphenylacetate [cytosol] <=> 4-hydroxyphenylacetate [extracellular] | several | - | - | -
MAR08908: transport of L-iduronic acid (cytosol to lysosome) | H+ [cytosol] + L-iduronic acid [cytosol] <=> H+ [lysosome] + L-iduronic acid [lysosome] | several | - | SLC17A5 | -
MAR08913: transport of lactose (cytosol to Golgi apparatus) | lactose [Golgi apparatus] => lactose [cytosol] | several | - | - | -
MAR08763: transport of lactose (cytosol to lysosome) | lactose [cytosol] <=> lactose [lysosome] | several | - | - | -
MAR08919: transport of mannose (cytosol to endoplasmic reticulum) | mannose [endoplasmic reticulum] => mannose [cytosol] | several | - | - | -
MAR08920: transport of mannose (cytosol to Golgi apparatus) | mannose [Golgi apparatus] => mannose [cytosol] | several | - | - | -
MAR08921: transport of methanol (cytosol to endoplasmic reticulum) | methanol [cytosol] <=> methanol [endoplasmic reticulum] | several | - | - | -
MAR08925: transport of Na+ and NH3 (cytosol to extracellular) | Na+ [extracellular] + NH3 [cytosol] => Na+ [cytosol] + NH3 [extracellular] | several | - | - | -
MAR08926: transport of NH3 (cytosol to peroxisome) | NH3 [cytosol] <=> NH3 [peroxisome] | several | - | - | -
MAR08927: transport of (1R,2S)-naphthalene 1,2-oxide (cytosol to extracellular) | (1R,2S)-naphthalene 1,2-oxide [cytosol] <=> (1R,2S)-naphthalene 1,2-oxide [extracellular] | several | - | - | -
MAR08931: transport of progesterone (cytosol to extracellular) | progesterone [cytosol] <=> progesterone [extracellular] | several | - | - | -
MAR08969: Acid Phosphatase (FMN), Extracellular | FMN + H2O => Pi + riboflavin | extracellular | - | ALPI | -
MAR06505: transport of riboflavin (cytosol to extracellular) | riboflavin [cytosol] <=> riboflavin [extracellular] | several | - | - | -
MAR08730: transport of riboflavin (cytosol to extracellular) | ATP [cytosol] + H2O [cytosol] + riboflavin [extracellular] => ADP [cytosol] + H+ [cytosol] + Pi [cytosol] + riboflavin [cytosol] | several | - | SLC52A3 | -
MAR09910: Secretion of Riboflavin | ATP [cytosol] + H2O [cytosol] + riboflavin [cytosol] => ADP [cytosol] + H+ [cytosol] + Pi [cytosol] + riboflavin [extracellular] | several | - | SLC52A1 or SLC52A2 | 21854757, 20463145, 8504119
MAR08976: K Transport | H+ [cytosol] + K+ [extracellular] <=> H+ [extracellular] + K+ [cytosol] | several | - | - | -
MAR08982: Transport of NAD into Mitochondria | NAD+ [cytosol] <=> NAD+ [mitochondria] | several | - | - | -
MAR08986: (R)-Pantetheine Amidohydrolase | H2O + pantetheine => cysteamine + pantothenate | extracellular | - | - | -
MAR07817: Cysteamine:Oxygen Oxidoreductase, Extracellular | cysteamine + O2 => H+ + hypotaurine | extracellular | - | - | -
MAR04721: transport of pantothenate (cytosol to extracellular) | Na+ [extracellular] + pantothenate [extracellular] => Na+ [cytosol] + pantothenate [cytosol] | several | - | SLC5A6 | 10334869, 12603856, 17024033, 9516450
MAR09057: Transport of (R)-Pantothenate | pantothenate [extracellular] <=> pantothenate [cytosol] | several | - | - | 21749321
MAR09607: Pantothenate Transport via Sodium Symport | 2 Na+ [extracellular] + pantothenate [extracellular] => 2 Na+ [cytosol] + pantothenate [cytosol] | several | - | SLC5A6 | 10329687, 10334869, 12646417, 15561972, 9516450
MAR08987: Diphopshate Transporter, Mitochondrial | PPi [cytosol] <=> PPi [mitochondria] | several | - | - | -
MAR08991: Transport of Ubiquinol into Lymph | ubiquinol [cytosol] <=> ubiquinol [extracellular] | several | - | - | 17482886
MAR08994: Secretion of Sulfocysteine into Extracellular Space | S-Sulfo-L-Cysteine [cytosol] <=> S-Sulfo-L-Cysteine [extracellular] | several | - | - | 2621485
MAR08997: Transport of Ubiquinol into Cytosol | ubiquinol [mitochondria] <=> ubiquinol [cytosol] | several | - | - | -
MAR08998: Transport of Ubiquinone into Mitochondria | ubiquinone [cytosol] <=> ubiquinone [mitochondria] | several | - | - | -
MAR08999: Transport of 3- (4-Hydroxyphenyl)Pyruvate | 4-hydroxyphenylpyruvate [extracellular] <=> 4-hydroxyphenylpyruvate [cytosol] | several | - | - | -
MAR06781: transport of 4-hydroxyphenylpyruvate (cytosol to mitochondria) | 4-hydroxyphenylpyruvate [cytosol] + H+ [cytosol] <=> 4-hydroxyphenylpyruvate [mitochondria] + H+ [mitochondria] | several | - | - | -
MAR09000: Transport of 3-Methyl-2-Oxobutanoate | 3-methyl-2-oxobutyrate [extracellular] <=> 3-methyl-2-oxobutyrate [cytosol] | several | - | - | -
MAR00045: 3-Methyl-2-Oxobutanoate Mitochondrial Transport via Proton Symport | 3-methyl-2-oxobutyrate [cytosol] + H+ [cytosol] => 3-methyl-2-oxobutyrate [mitochondria] + H+ [mitochondria] | several | - | - | 8428987
MAR03746: transport of 3-methyl-2-oxobutyrate (cytosol to mitochondria) | 3-methyl-2-oxobutyrate [cytosol] <=> 3-methyl-2-oxobutyrate [mitochondria] | several | - | - | -
MAR09001: Transport of 3-Methyl-2-Oxopentanoate | 2-oxo-3-methylvalerate [extracellular] <=> 2-oxo-3-methylvalerate [cytosol] | several | - | - | -
MAR08093: transport of 2-oxo-3-methylvalerate (cytosol to mitochondria) | 2-oxo-3-methylvalerate [cytosol] + H+ [cytosol] => 2-oxo-3-methylvalerate [mitochondria] + H+ [mitochondria] | several | - | - | -
MAR09003: Transport of 4-Methyl-2-Oxopentanoate | 4-methyl-2-oxopentanoate [extracellular] <=> 4-methyl-2-oxopentanoate [cytosol] | several | - | - | -
MAR08099: transport of 4-methyl-2-oxopentanoate (cytosol to mitochondria) | 4-methyl-2-oxopentanoate [cytosol] + H+ [cytosol] => 4-methyl-2-oxopentanoate [mitochondria] + H+ [mitochondria] | several | - | - | -
MAR09004: Transport of 5-S-Methyl-5-Thioadenosine | 5-methylthioadenosine [extracellular] <=> 5-methylthioadenosine [cytosol] | several | - | - | -
MAR09005: Transport of 5-Oxoprolinate | 5-oxoproline [extracellular] + 2 Na+ [extracellular] <=> 5-oxoproline [cytosol] + 2 Na+ [cytosol] | several | - | - | -
MAR09006: Transport of S-Adenosyl-L-Homocysteine | SAH [extracellular] <=> SAH [cytosol] | several | - | - | -
MAR09007: Transport of 5-Amino-1- (5-Phospho-D-Ribosyl)Imidazole-4-Carboxamide | AICAR [extracellular] <=> AICAR [cytosol] | several | 1.1.1.44 | - | -
MAR09008: Transport of Anthranilate | anthranilate [extracellular] <=> anthranilate [cytosol] | several | - | - | -
MAR09009: Transport of N-Carbamoyl-L-Aspartate | N-carbamoyl-L-aspartate [extracellular] <=> N-carbamoyl-L-aspartate [cytosol] | several | - | - | -
MAR09014: transport of GSH (cytosol to peroxisome) | GSH [cytosol] => GSH [peroxisome] | several | - | - | -
MAR09015: transport of SAM (cytosol to mitochondria) | SAM [cytosol] => SAM [mitochondria] | several | - | SLC25A26 | 14674884
MAR09016: transport of NADPH (cytosol to lysosome) | NADPH [cytosol] => NADPH [lysosome] | several | - | - | -
MAR09017: transport of NADPH (cytosol to nucleus) | NADPH [cytosol] <=> NADPH [nucleus] | several | - | - | -
MAR09018: transport of ADP (cytosol to lysosome) | ADP [cytosol] => ADP [lysosome] | several | - | - | -
MAR09020: transport of FAD (cytosol to mitochondria) | FAD [cytosol] => FAD [mitochondria] | several | - | SLC25A32 | 32166001
MAR09060: Transport of Glyceraldehyde | glyceraldehyde [extracellular] + Na+ [extracellular] <=> glyceraldehyde [cytosol] + Na+ [cytosol] | several | - | - | -
MAR09173: transport of XTP (cytosol to extracellular) | XTP [cytosol] <=> XTP [extracellular] | several | - | - | -
MAR09174: transport of itaconate (cytosol to mitochondria) | itaconate [cytosol] <=> itaconate [mitochondria] | several | - | - | -
MAR09175: transport of itaconate (cytosol to extracellular) | itaconate [cytosol] <=> itaconate [extracellular] | several | - | - | -
MAR09176: transport of estriol (cytosol to extracellular) | estriol [cytosol] <=> estriol [extracellular] | several | - | - | -
MAR09181: transport of D-arginine (cytosol to peroxisome) | D-arginine [cytosol] <=> D-arginine [peroxisome] | several | - | PXMP2 | 19352492
MAR09182: transport of D-arginine (cytosol to extracellular) | D-arginine [cytosol] <=> D-arginine [extracellular] | several | - | - | -
MAR09183: transport of ADP-glucose (cytosol to extracellular) | ADP-glucose [cytosol] <=> ADP-glucose [extracellular] | several | - | - | -
MAR09184: transport of ADP-mannose (cytosol to extracellular) | ADP-mannose [cytosol] <=> ADP-mannose [extracellular] | several | - | - | -
MAR09185: transport of D-ribulose (cytosol to extracellular) | D-ribulose [cytosol] <=> D-ribulose [extracellular] | several | - | - | -
MAR09187: transport of glucose-1,6-bisphosphate (cytosol to extracellular) | glucose-1,6-bisphosphate [cytosol] <=> glucose-1,6-bisphosphate [extracellular] | several | - | - | -
MAR09188: transport of hyodeoxycholate (cytosol to extracellular) | hyodeoxycholate [cytosol] <=> hyodeoxycholate [extracellular] | several | - | - | -
MAR09189: transport of glycodeoxycholate (cytosol to extracellular) | glycodeoxycholate [cytosol] <=> glycodeoxycholate [extracellular] | several | - | - | -
MAR09193: transport of agmatine (cytosol to extracellular) | agmatine [cytosol] <=> agmatine [extracellular] | several | - | SLC22A2 | -
MAR09194: transport of agmatine (cytosol to mitochondria) | agmatine [cytosol] <=> agmatine [mitochondria] | several | - | - | -
MAR09196: transport of Fe3+ (cytosol to extracellular) | Fe3+ [extracellular] => Fe3+ [cytosol] | several | - | HEPH or SLC40A1 | -
MAR09585: transport of quinidine (cytosol to extracellular) | H+ [cytosol] + quinidine [extracellular] => H+ [extracellular] + quinidine [cytosol] | several | - | SLC67A1 | -
MAR09586: transport of Mg2+ (cytosol to extracellular) | Mg2+ [extracellular] => Mg2+ [cytosol] | several | - | SLC41A1 or SLC41A2 | -
MAR09587: transport of Cu2+ (cytosol to extracellular) | Cu2+ [extracellular] => Cu2+ [cytosol] | several | - | SLC31A1 | -
MAR09608: transport of lipoic acid (cytosol to extracellular) | lipoic acid [extracellular] + 2 Na+ [extracellular] => lipoic acid [cytosol] + 2 Na+ [cytosol] | several | - | SLC5A6 | 9516450, 10329687, 15561972
MAR09625: transport of 1,2-diacylglycerol-LD-PE pool (cytosol to endoplasmic reticulum) | 1,2-diacylglycerol-LD-PE pool [endoplasmic reticulum] => 1,2-diacylglycerol-LD-PE pool [cytosol] | several | - | - | -
MAR09627: transport of LacCer pool (cytosol to endoplasmic reticulum) | LacCer pool [endoplasmic reticulum] <=> LacCer pool [cytosol] | several | - | - | -
MAR08145: transport of LacCer pool (cytosol to Golgi apparatus) | LacCer pool [cytosol] <=> LacCer pool [Golgi apparatus] | several | - | - | -
MAR08202: transport of LacCer pool (cytosol to lysosome) | LacCer pool [cytosol] <=> LacCer pool [lysosome] | several | - | - | -
MAR09640: transport of LacCer pool (cytosol to extracellular) | LacCer pool [cytosol] <=> LacCer pool [extracellular] | several | - | - | -
MAR12048: Lactosylceramide Endocytosis | LacCer pool [extracellular] => LacCer pool [Golgi apparatus] | several | - | - | -
MAR12049: Lactosylceramide Endocytosis | LacCer pool [extracellular] => LacCer pool [lysosome] | several | - | - | -
MAR09628: transport of GSSG (cytosol to endoplasmic reticulum) | GSSG [endoplasmic reticulum] <=> GSSG [cytosol] | several | - | - | -
MAR11312: Oxidized Glutathione Irreversible Active Transport (Rbc) | ATP [cytosol] + GSSG [cytosol] + H2O [cytosol] => ADP [cytosol] + GSSG [extracellular] + H+ [cytosol] + Pi [cytosol] | several | - | - | 21749716
MAR09629: transport of gpi_sig (cytosol to endoplasmic reticulum) | gpi_sig [endoplasmic reticulum] <=> gpi_sig [cytosol] | several | - | - | -
MAR09635: transport of gpi_sig (cytosol to extracellular) | gpi_sig [cytosol] <=> gpi_sig [extracellular] | several | - | - | -
MAR09630: transport of m3gacpail_prot heparan sulfate (cytosol to endoplasmic reticulum) | m3gacpail_prot heparan sulfate [endoplasmic reticulum] <=> m3gacpail_prot heparan sulfate [cytosol] | several | - | - | -
MAR09658: transport of m3gacpail_prot heparan sulfate (cytosol to extracellular) | m3gacpail_prot heparan sulfate [cytosol] <=> m3gacpail_prot heparan sulfate [extracellular] | several | - | - | -
MAR09631: transport of mem2emgacpail_prot heparan sulfate (cytosol to endoplasmic reticulum) | mem2emgacpail_prot heparan sulfate [endoplasmic reticulum] <=> mem2emgacpail_prot heparan sulfate [cytosol] | several | - | - | -
MAR09663: transport of mem2emgacpail_prot heparan sulfate (cytosol to extracellular) | mem2emgacpail_prot heparan sulfate [cytosol] <=> mem2emgacpail_prot heparan sulfate [extracellular] | several | - | - | -
MAR09632: transport of dem2emgacpail_prot heparan sulfate (cytosol to endoplasmic reticulum) | dem2emgacpail_prot heparan sulfate [endoplasmic reticulum] <=> dem2emgacpail_prot heparan sulfate [cytosol] | several | - | - | -
MAR09654: transport of dem2emgacpail_prot heparan sulfate (cytosol to extracellular) | dem2emgacpail_prot heparan sulfate [cytosol] <=> dem2emgacpail_prot heparan sulfate [extracellular] | several | - | - | -
MAR09633: transport of dgpi_prot heparan sulfate (cytosol to endoplasmic reticulum) | dgpi_prot heparan sulfate [endoplasmic reticulum] <=> dgpi_prot heparan sulfate [cytosol] | several | - | - | -
MAR09653: transport of dgpi_prot heparan sulfate (cytosol to extracellular) | dgpi_prot heparan sulfate [cytosol] <=> dgpi_prot heparan sulfate [extracellular] | several | - | - | -
MAR09634: transport of ethanolamine-phosphate (cytosol to endoplasmic reticulum) | ethanolamine-phosphate [endoplasmic reticulum] <=> ethanolamine-phosphate [cytosol] | several | - | - | -
MAR09827: Transport of Ethanolamine Phosphate | ethanolamine-phosphate [extracellular] <=> ethanolamine-phosphate [cytosol] | several | - | - | -
MAR09636: transport of L-iduronic acid (cytosol to extracellular) | L-iduronic acid [cytosol] => L-iduronic acid [extracellular] | several | - | - | -
MAR09638: transport of 4-aminobutanal (cytosol to extracellular) | 4-aminobutanal [cytosol] <=> 4-aminobutanal [extracellular] | several | - | - | -
MAR09639: transport of alloxan (cytosol to extracellular) | alloxan [cytosol] <=> alloxan [extracellular] | several | - | - | -
MAR09641: transport of sphingosine (cytosol to extracellular) | sphingosine [cytosol] <=> sphingosine [extracellular] | several | - | - | -
MAR09642: transport of ADP-ribose-2-phosphate (cytosol to extracellular) | ADP-ribose-2-phosphate [cytosol] <=> ADP-ribose-2-phosphate [extracellular] | several | - | - | -
MAR09643: transport of G00040 (cytosol to extracellular) | G00040 [cytosol] <=> G00040 [extracellular] | several | - | - | -
MAR09644: transport of G00079 (cytosol to extracellular) | G00079 [cytosol] <=> G00079 [extracellular] | several | - | - | -
MAR09645: transport of G00082 (cytosol to extracellular) | G00082 [cytosol] <=> G00082 [extracellular] | several | - | - | -
MAR09646: transport of G00083 (cytosol to extracellular) | G00083 [cytosol] <=> G00083 [extracellular] | several | - | - | -
MAR09647: transport of V3(NeuAc)2-Gb5Cer (cytosol to extracellular) | V3(NeuAc)2-Gb5Cer [cytosol] <=> V3(NeuAc)2-Gb5Cer [extracellular] | several | - | - | -
MAR09651: transport of G00086 (cytosol to extracellular) | G00086 [cytosol] <=> G00086 [extracellular] | several | - | - | -
MAR09652: transport of homovanillate (cytosol to extracellular) | homovanillate [cytosol] => homovanillate [extracellular] | several | - | - | -
MAR09656: transport of 4-hydroxyretinoic acid (cytosol to extracellular) | 4-hydroxy-all-trans-retinoate [cytosol] <=> 4-hydroxy-all-trans-retinoate [extracellular] | several | - | - | -
MAR09657: transport of 3-deoxy-D-glycero-D-galacto-2... (cytosol to extracellular) | 3-deoxy-D-glycero-D-galacto-2-nonulosonic acid [cytosol] <=> 3-deoxy-D-glycero-D-galacto-2-nonulosonic acid [extracellular] | several | - | - | -
MAR09659: transport of eumelanin (cytosol to extracellular) | eumelanin [cytosol] <=> eumelanin [extracellular] | several | - | - | -
MAR09664: transport of 1,2-diacylglycerol-LD-TAG pool (cytosol to Golgi apparatus) | 1,2-diacylglycerol-LD-TAG pool [Golgi apparatus] => 1,2-diacylglycerol-LD-TAG pool [cytosol] | several | - | - | -
MAR09665: transport of AMP (cytosol to Golgi apparatus) | AMP [Golgi apparatus] <=> AMP [cytosol] | several | - | - | -
MAR09666: transport of phosphatidate-LD-PC pool (cytosol to Golgi apparatus) | phosphatidate-LD-PC pool [Golgi apparatus] => phosphatidate-LD-PC pool [cytosol] | several | - | - | -
MAR10052: phosphatidate-LD-PC pool transport(Cytosol to Mitochondria) | phosphatidate-LD-PC pool [cytosol] <=> phosphatidate-LD-PC pool [mitochondria] | several | - | - | -
MAR09667: transport of n5m2masn (cytosol to Golgi apparatus) | n5m2masn [Golgi apparatus] <=> n5m2masn [cytosol] | several | - | - | -
MAR09648: transport of n5m2masn (cytosol to extracellular) | n5m2masn [cytosol] <=> n5m2masn [extracellular] | several | - | - | -
MAR09668: transport of glcnac-alpha-1,4-core 2 (cytosol to Golgi apparatus) | glcnac-alpha-1,4-core 2 [Golgi apparatus] <=> glcnac-alpha-1,4-core 2 [cytosol] | several | - | - | -
MAR09655: transport of glcnac-alpha-1,4-core 2 (cytosol to extracellular) | glcnac-alpha-1,4-core 2 [cytosol] <=> glcnac-alpha-1,4-core 2 [extracellular] | several | - | - | -
MAR09669: transport of core 5 (cytosol to Golgi apparatus) | core 5 [Golgi apparatus] <=> core 5 [cytosol] | several | - | - | -
MAR09660: transport of core 5 (cytosol to extracellular) | core 5 [cytosol] <=> core 5 [extracellular] | several | - | - | -
MAR09670: transport of core 7 (cytosol to Golgi apparatus) | core 7 [Golgi apparatus] <=> core 7 [cytosol] | several | - | - | -
MAR09661: transport of core 7 (cytosol to extracellular) | core 7 [cytosol] <=> core 7 [extracellular] | several | - | - | -
MAR09671: transport of core 8 (cytosol to Golgi apparatus) | core 8 [Golgi apparatus] <=> core 8 [cytosol] | several | - | - | -
MAR09662: transport of core 8 (cytosol to extracellular) | core 8 [cytosol] <=> core 8 [extracellular] | several | - | - | -
MAR09672: transport of fatty acid pool (cytosol to lysosome) | fatty acid pool [lysosome] => fatty acid pool [cytosol] | several | - | - | -
MAR08720: transport of fatty acid pool (cytosol to extracellular) | fatty acid pool [cytosol] => fatty acid pool [extracellular] | several | - | - | -
MAR10039: fatty acid pool transport (Cytosol to Peroxisome) | fatty acid pool [cytosol] <=> fatty acid pool [peroxisome] | several | - | - | -
MAR09673: transport of tetrahydrobiopterin (cytosol to nucleus) | tetrahydrobiopterin [nucleus] <=> tetrahydrobiopterin [cytosol] | several | - | - | -
MAR10489: Transport of 5,6,7,8-Tetrahydrobiopterin | tetrahydrobiopterin [cytosol] <=> tetrahydrobiopterin [extracellular] | several | - | - | 24870542
MAR09675: transport of glycolate (cytosol to mitochondria) | glycolate [mitochondria] <=> glycolate [cytosol] | several | - | - | -
MAR07705: transport of glycolate (cytosol to peroxisome) | glycolate [cytosol] => glycolate [peroxisome] | several | - | PXMP2 | 19352492
MAR10360: Diffusion of Glycolate | glycolate [cytosol] <=> glycolate [extracellular] | several | - | - | -
MAR09676: transport of indoleacetate (cytosol to mitochondria) | indoleacetate [mitochondria] <=> indoleacetate [cytosol] | several | - | - | -
MAR10378: Transport of Indole-3-Acetate | indoleacetate [cytosol] <=> indoleacetate [extracellular] | several | - | - | -
MAR09677: transport of L-1-pyrroline-3-hydroxy-5-carboxylate (cytosol to mitochondria) | L-1-pyrroline-3-hydroxy-5-carboxylate [mitochondria] <=> L-1-pyrroline-3-hydroxy-5-carboxylate [cytosol] | several | - | - | -
MAR09680: transport of OAA (cytosol to peroxisome) | OAA [peroxisome] <=> OAA [cytosol] | several | - | PXMP2 | 19352492
MAR10392: Transport of Oxaloacetate, Proton Symport | H+ [cytosol] + OAA [cytosol] <=> H+ [extracellular] + OAA [extracellular] | several | - | - | 10722937
MAR09716: transport of deoxycholoyl-CoA (cytosol to endoplasmic reticulum) | deoxycholoyl-CoA [endoplasmic reticulum] <=> deoxycholoyl-CoA [cytosol] | several | - | - | -
MAR01836: transport of deoxycholoyl-CoA (cytosol to peroxisome) | deoxycholoyl-CoA [cytosol] <=> deoxycholoyl-CoA [peroxisome] | several | - | - | -
MAR09720: transport of dolichol (cytosol to extracellular) | dolichol [cytosol] => dolichol [extracellular] | several | - | - | -
MAR09723: Transport of 3-Hydroxyanthranilate | 3-hydroxyanthranilate [extracellular] <=> 3-hydroxyanthranilate [cytosol] | several | - | - | -
MAR09724: transport of phosphatidate-LD-PC pool (cytosol to endoplasmic reticulum) | phosphatidate-LD-PC pool [endoplasmic reticulum] => phosphatidate-LD-PC pool [cytosol] | several | - | - | -
MAR09725: exchange of NADP+ and NADPH (cytosol to nucleus) | NADP+ [cytosol] + NADPH [nucleus] <=> NADP+ [nucleus] + NADPH [cytosol] | several | - | - | -